Metabolic pathways - Clostridium botulinum A ATCC 19397 (part 4 of 5)
KEGG pathway cba01100
Organism: Clostridium botulinum A ATCC 19397 (Prokaryotes > Bacteria > Clostridia > Clostridium)
Genes are placed on KEGG's reference pathway by orthology. The organism may not use every step.

Further reactions
(3R)-3-Hydroxyoctadecanoyl-[acyl-carrier protein] <=> (2E)-Octadecenoyl-[acp]. (3R)-3-Hydroxyoctadecanoyl-[acyl-carrier protein] <=> (2E)-Octadecenoyl-[acp] + H2O (R07764, EC 2.3.1.-, 4.2.1.-). Catalysed by 3-hydroxyacyl-[acyl-carrier-protein] dehydratase: fabZ.
(2E)-Octadecenoyl-[acp] <=> Octadecanoyl-[acyl-carrier protein]. (2E)-Octadecenoyl-[acp] + NADH + H+ <=> Octadecanoyl-[acyl-carrier protein] + NAD+ (R07765, EC 1.3.1.9). Catalysed by enoyl-[acyl-carrier protein] reductase II: CLB_3682.
Octanoic acid <=> [Lipoyl-carrier protein E2]-N6-octanoyl-L-lysine. ATP + Octanoic acid + Lipoyl-carrier protein E2 <=> [Lipoyl-carrier protein E2]-N6-octanoyl-L-lysine + AMP + Diphosphate (R12429, EC 6.3.1.20). Catalysed by lipoate---protein ligase: CLB_0740, CLB_1652.
CoA <=> Acyl-carrier protein. CoA + Apo-[acyl-carrier protein] <=> Adenosine 3',5'-bisphosphate + Acyl-carrier protein (R01625, EC 2.7.8.7, 2.7.8.-). Catalysed by holo-[acyl-carrier protein] synthase: acpS (CLB_3457); 4'-phosphopantetheinyl transferase: CLB_2533.
Butanoyl-CoA <=> Acetoacetyl-CoA. Butanoyl-CoA + Acetoacetate <=> Butanoic acid + Acetoacetyl-CoA (R01365, EC 2.8.3.9). Catalysed by acetate CoA/acetoacetate CoA-transferase alpha subunit: CLB_2790; acetate CoA/acetoacetate CoA-transferase beta subunit: CLB_2791.
Acetoacetyl-CoA <=> Acetoacetate. Acetoacetyl-CoA + Acetate <=> Acetoacetate + Acetyl-CoA (R01359, EC 2.8.3.8). Catalysed by acetate CoA/acetoacetate CoA-transferase alpha subunit: CLB_2790; acetate CoA/acetoacetate CoA-transferase beta subunit: CLB_2791.
Acetoacetyl-CoA <=> (S)-3-Hydroxybutanoyl-CoA. (S)-3-Hydroxybutanoyl-CoA + NADP+ <=> Acetoacetyl-CoA + NADPH + H+ (R01976, EC 1.1.1.157). Catalysed by 3-hydroxybutyryl-CoA dehydrogenase: hbd.
Propanoyl-CoA <=> Propanoyl phosphate. Propanoyl-CoA + Orthophosphate <=> Propanoyl phosphate + CoA (R00921, EC 2.3.1.8). Catalysed by phosphate acetyltransferase: pta; putative phosphotransacetylase: CLB_2044.
L-Glutamate <=> L-Glutamine. L-Glutamine + H2O <=> L-Glutamate + Ammonia (R00256, EC 3.5.1.2, 6.3.5.5). Catalysed by glutaminase: glsA (CLB_2751); carbamoyl-phosphate synthase large subunit: CLB_2664.
2-Oxoglutaramate <=> 2-Oxoglutarate. 2-Oxoglutaramate + H2O <=> 2-Oxoglutarate + Ammonia (R00269, EC 3.5.1.3). Catalysed by omega-amidase: CLB_1756.
L-Glutamate <=> D-Glutamate (R00260, EC 5.1.1.3). Catalysed by glutamate racemase: murI (CLB_3644).
2-Oxoglutarate <=> L-Glutamate. 2 L-Glutamate + NADP+ <=> L-Glutamine + 2-Oxoglutarate + NADPH + H+ (R00114, EC 1.4.1.13). Catalysed by glutamate synthase (NADPH) small chain: gltA-1, gltA-2.
2-Oxoglutarate <=> L-Glutamate. L-Glutamate + NAD+ + H2O <=> 2-Oxoglutarate + Ammonia + NADH + H+ (R00243, EC 1.4.1.2). Catalysed by glutamate dehydrogenase: gluD (CLB_1746).
(4R)-4-Hydroxy-2-oxoglutarate <=> L-erythro-4-Hydroxyglutamate. L-erythro-4-Hydroxyglutamate + 2-Oxoglutarate <=> (4R)-4-Hydroxy-2-oxoglutarate + L-Glutamate (R05052, EC 2.6.1.1). Catalysed by aspartate aminotransferase: aspB_1, aspB; aspartate aminotransferase: CLB_1054.
Pyridoxine <=> Pyridoxine phosphate. ATP + Pyridoxine <=> ADP + Pyridoxine phosphate (R01909, EC 2.7.1.35). Catalysed by pyridoxine kinase: pdxK (CLB_1414).
Glycine <=> L-Threonine. L-Threonine <=> Glycine + Acetaldehyde (R00751, EC 4.1.2.48). Catalysed by threonine aldolase: CLB_2173.
Ammonia <=> Hydroxylamine. Ammonia + NAD+ + H2O <=> Hydroxylamine + NADH + H+ (R00143, EC 1.7.99.1). Catalysed by hydroxylamine reductase: hcp (CLB_2735).
Ammonia <=> Carbamoyl phosphate. ATP + Ammonia + HCO3- <=> ADP + Carbamoyl phosphate + H2O (R00150, EC 2.7.2.2). Catalysed by carbamate kinase: arcC (CLB_2535).
Acetaldehyde <=> Acetate. Acetaldehyde + NAD+ + H2O <=> Acetate + NADH + H+ (R00710, EC 1.2.1.3). Catalysed by aldehyde dehydrogenase (NAD+): CLB_1139.
(S)-Lactate <=> (R)-Lactate (R01450, EC 5.1.2.1). Catalysed by lactate racemase: CLB_1046, CLB_1749, CLB_1959.
Pyruvate <=> Acetyl-CoA. Acetyl-CoA + Formate <=> CoA + Pyruvate (R00212, EC 2.3.1.54). Catalysed by formate C-acetyltransferase: pfl (CLB_3252).
Pyruvate <=> (S)-Lactate. (S)-Lactate + NAD+ <=> Pyruvate + NADH + H+ (R00703, EC 1.1.1.27). Catalysed by L-lactate dehydrogenase: ldh (CLB_1540).
Pyruvate <=> (R)-Lactate. (R)-Lactate + NAD+ <=> Pyruvate + NADH + H+ (R00704, EC 1.1.1.28). Catalysed by D-lactate dehydrogenase: ldhA (CLB_3339).
Pyruvate <=> L-Cysteine. L-Cysteine + H2O <=> Hydrogen sulfide + Pyruvate + Ammonia (R00782, EC 4.4.1.13). Catalysed by cysteine-S-conjugate beta-lyase: metC; cysteine-S-conjugate beta-lyase: CLB_1425, CLB_1902.
L-Cystine <=> Thiocysteine. L-Cystine + H2O <=> Pyruvate + Ammonia + Thiocysteine (R02408, EC 4.4.1.13). Catalysed by cysteine-S-conjugate beta-lyase: metC; cysteine-S-conjugate beta-lyase: CLB_1425, CLB_1902.
L-Cysteate <=> 3-Sulfopyruvate. L-Cysteate + 2-Oxoglutarate <=> 3-Sulfopyruvate + L-Glutamate (R02433, EC 2.6.1.1). Catalysed by aspartate aminotransferase: aspB_1, aspB; aspartate aminotransferase: CLB_1054.
D-Alanine <=> D-Alanyl-D-alanine. ATP + 2 D-Alanine <=> ADP + Orthophosphate + D-Alanyl-D-alanine (R01150, EC 6.3.2.4). Catalysed by D-alanine-D-alanine ligase: ddlB (CLB_0493).
Pyruvate <=> Mercaptopyruvate. Mercaptopyruvate + Thioredoxin <=> Hydrogen sulfide + Pyruvate + Thioredoxin disulfide (R03105, EC 2.8.1.2). Catalysed by thiosulfate/3-mercaptopyruvate sulfurtransferase: CLB_0834.
3-Sulfinylpyruvate <=> 3-Sulfino-L-alanine. 3-Sulfino-L-alanine + 2-Oxoglutarate <=> 3-Sulfinylpyruvate + L-Glutamate (R02619, EC 2.6.1.1). Catalysed by aspartate aminotransferase: aspB_1, aspB; aspartate aminotransferase: CLB_1054.
3-Sulfino-L-alanine <=> Sulfur dioxide. 3-Sulfino-L-alanine <=> L-Alanine + Sulfur dioxide (R00863, EC 4.1.1.12). Catalysed by aspartate 4-decarboxylase: asdA (CLB_1197).
L-Cysteine + [Enzyme]-cysteine <=> [Enzyme]-S-sulfanylcysteine. [Enzyme]-cysteine + L-Cysteine <=> [Enzyme]-S-sulfanylcysteine + L-Alanine (R07460, EC 2.8.1.7). Catalysed by cysteine desulfurase: iscS-1 (CLB_1213), nifS (CLB_2509).
3-Sulfino-L-alanine <=> Hypotaurine. 3-Sulfino-L-alanine <=> Hypotaurine + CO2 (R02466, EC 4.1.1.15). Catalysed by glutamate decarboxylase: CLB_1854.
Taurine <=> L-Cysteate. L-Cysteate <=> Taurine + CO2 (R01682, EC 4.1.1.15). Catalysed by glutamate decarboxylase: CLB_1854.
Pyruvate <=> (R)-Lactate. (R)-Lactate + 2 NAD+ + 2 Reduced ferredoxin <=> Pyruvate + 2 NADH + 2 Oxidized ferredoxin (R13049, EC 1.1.1.436). Catalysed by lactate dehydrogenase (NAD+,ferredoxin) subunit LctD: CLB_1049; lactate dehydrogenase (NAD+,ferredoxin) subunit LctC: CLB_1048; lactate dehydrogenase (NAD+,ferredoxin) subunit LctB: CLB_1047.
Pyruvate <=> (S)-Lactate. (S)-Lactate + 2 NAD+ + 2 Reduced ferredoxin <=> Pyruvate + 2 NADH + 2 Oxidized ferredoxin (R13050, EC 1.1.1.436). Catalysed by lactate dehydrogenase (NAD+,ferredoxin) subunit LctD: CLB_1049; lactate dehydrogenase (NAD+,ferredoxin) subunit LctC: CLB_1048; lactate dehydrogenase (NAD+,ferredoxin) subunit LctB: CLB_1047.
Mercaptopyruvate <=> L-Cysteine. L-Cysteine + 2-Oxoglutarate <=> Mercaptopyruvate + Glutamate (R00896, EC 2.6.1.1). Catalysed by aspartate aminotransferase: aspB_1, aspB; aspartate aminotransferase: CLB_1054.
Phosphoenolpyruvate <=> Pyruvate. Nucleoside triphosphate + Pyruvate <=> NDP + Phosphoenolpyruvate (R02320, EC 2.7.1.40). Catalysed by pyruvate kinase: pykA.
Oxaloacetate <=> L-Aspartate. L-Aspartate + H2O + Oxygen <=> Oxaloacetate + Ammonia + Hydrogen peroxide (R00357, EC 1.4.3.16). Catalysed by L-aspartate oxidase: nadB.
L-Threonine <=> L-Threonine O-3-phosphate. L-Threonine + ATP <=> L-Threonine O-3-phosphate + ADP (R06531, EC 2.7.1.177). Catalysed by L-threonine kinase: CLB_0995.
L-Threonine O-3-phosphate <=> D-1-Aminopropan-2-ol O-phosphate. L-Threonine O-3-phosphate <=> D-1-Aminopropan-2-ol O-phosphate + CO2 (R06530, EC 4.1.1.81). Catalysed by threonine-phosphate decarboxylase: CLB_0956.
2-Oxoglutarate <=> Succinyl-CoA. 2-Oxoglutarate + CoA + NAD+ <=> Succinyl-CoA + CO2 + NADH + H+ (R08549, EC 1.2.1.105). Catalysed by dihydrolipoyl dehydrogenase: CLB_0739, acoL.
D-Glutamate <=> D-Glutamine. D-Glutamine + H2O <=> D-Glutamate + Ammonia (R01579, EC 3.5.1.2). Catalysed by glutaminase: glsA.
2-Methylpropanoyl-CoA <=> 2-Methylprop-2-enoyl-CoA. 2-Methylpropanoyl-CoA + Acceptor <=> 2-Methylprop-2-enoyl-CoA + Reduced acceptor (R02661, EC 1.3.8.1). Catalysed by butyryl-CoA dehydrogenase: bcd.
(S)-Methylmalonate semialdehyde <=> Methylmalonate. (S)-Methylmalonate semialdehyde + NAD+ + H2O <=> Methylmalonate + NADH + H+ (R03869, EC 1.2.1.3). Catalysed by aldehyde dehydrogenase (NAD+): CLB_1139.
L-Phenylalanine <=> N-Acetyl-L-phenylalanine. Acetyl-CoA + L-Phenylalanine <=> CoA + N-Acetyl-L-phenylalanine (R00693, EC 2.3.1.53). Catalysed by L-phenylalanine/L-methionine N-acetyltransferase: CLB_3200.
GTP <=> Guanosine 3'-diphosphate 5'-triphosphate. ATP + GTP <=> AMP + Guanosine 3'-diphosphate 5'-triphosphate (R00429, EC 2.7.6.5). Catalysed by GTP diphosphokinase / guanosine-3',5'-bis(diphosphate) 3'-diphosphatase: relA (CLB_3088); GTP pyrophosphokinase: CLB_0224.
Guanosine 3',5'-bis(diphosphate) <=> GDP. Guanosine 3',5'-bis(diphosphate) + H2O <=> GDP + Diphosphate (R00336, EC 3.1.7.2). Catalysed by GTP diphosphokinase / guanosine-3',5'-bis(diphosphate) 3'-diphosphatase: relA.
GDP <=> GTP. GTP + Pyruvate <=> GDP + Phosphoenolpyruvate (R00430, EC 2.7.1.40). Catalysed by pyruvate kinase: pykA.
GTP <=> 3',5'-Cyclic GMP. GTP <=> 3',5'-Cyclic GMP + Diphosphate (R00434, EC 4.6.1.1). Catalysed by adenylate cyclase, class 2: CLB_0232.
Guanine <=> GMP. GMP + Diphosphate <=> Guanine + 5-Phospho-alpha-D-ribose 1-diphosphate (R01229, EC 2.4.2.22, 2.4.2.8). Catalysed by hypoxanthine phosphoribosyltransferase: hpt-1 (CLB_3110), hpt-2 (CLB_3600); xanthine phosphoribosyltransferase: xpt-1 (CLB_0360), xpt-2 (CLB_1176).
Xanthine <=> Xanthosine 5'-phosphate. Xanthosine 5'-phosphate + Diphosphate <=> Xanthine + 5-Phospho-alpha-D-ribose 1-diphosphate (R02142, EC 2.4.2.22, 2.4.2.8). Catalysed by hypoxanthine phosphoribosyltransferase: hpt-1, hpt-2; xanthine phosphoribosyltransferase: xpt-1, xpt-2.
Xanthosine 5'-phosphate <=> Xanthosine. Xanthosine 5'-phosphate + H2O <=> Xanthosine + Orthophosphate (R02719, EC 3.1.3.5). Catalysed by 5'/3'-nucleotidase: surE.
Xanthosine <=> Xanthine. Xanthosine + Orthophosphate <=> Xanthine + alpha-D-Ribose 1-phosphate (R02297, EC 2.4.2.1). Catalysed by purine-nucleoside phosphorylase: punA; purine/pyrimidine-nucleoside phosphorylase: CLB_3217.
dGTP <=> dGMP. dGTP + H2O <=> dGMP + Diphosphate (R01855, EC 3.6.1.-). Catalysed by XTP/dITP diphosphohydrolase: CLB_3318.
dGTP <=> Deoxyguanosine. dGTP + H2O <=> Deoxyguanosine + Triphosphate (R01856, EC 3.1.5.1). Catalysed by dGTPase: CLB_2903.
Deoxyguanosine <=> dGMP. dGMP + H2O <=> Deoxyguanosine + Orthophosphate (R01968, EC 3.1.3.5). Catalysed by 5'/3'-nucleotidase: surE.
Deoxyguanosine <=> Guanine. Deoxyguanosine + Orthophosphate <=> Guanine + 2-Deoxy-D-ribose 1-phosphate (R01969, EC 2.4.2.1). Catalysed by purine-nucleoside phosphorylase: punA.
GTP <=> dGTP. GTP + Formate <=> dGTP + CO2 + H2O (R11633, EC 1.1.98.6). Catalysed by ribonucleoside-triphosphate reductase (formate): nrdD (CLB_0129).
Folinic acid <=> 5,10-Methenyltetrahydrofolate. ATP + Folinic acid + H+ <=> ADP + Orthophosphate + 5,10-Methenyltetrahydrofolate (R02301, EC 6.3.3.2). Catalysed by 5-formyltetrahydrofolate cyclo-ligase: CLB_2548.
Tetrahydrofolate <=> 10-Formyltetrahydrofolate. L-Methionyl-tRNA + 10-Formyltetrahydrofolate <=> Tetrahydrofolate + N-Formylmethionyl-tRNA (R03940, EC 2.1.2.9). Catalysed by methionyl-tRNA formyltransferase: fmt (CLB_2382).
Tetrahydrofolate <=> 5,10-Methenyltetrahydrofolate. 5'-Phosphoribosylglycinamide + 5,10-Methenyltetrahydrofolate + H2O <=> 5'-Phosphoribosyl-N-formylglycinamide + Tetrahydrofolate (R04326, EC 2.1.2.2). Catalysed by phosphoribosylglycinamide formyltransferase 1: purN.
L-Methionine <=> Methanethiol. O-Acetyl-L-homoserine + Methanethiol <=> L-Methionine + Acetate (R00651, EC 2.5.1.49). Catalysed by O-acetylhomoserine (thiol)-lyase: CLB_1813.
Thiosulfate <=> Sulfite. Thiosulfate + Cyanide ion <=> Sulfite + Thiocyanate (R01931, EC 2.8.1.1). Catalysed by thiosulfate/3-mercaptopyruvate sulfurtransferase: CLB_0834.
P1,P4-Bis(5'-adenosyl)tetraphosphate <=> ADP. P1,P4-Bis(5'-adenosyl)tetraphosphate + H2O <=> 2 ADP (R00125, EC 3.6.1.41). Catalysed by bis(5'-nucleosyl)-tetraphosphatase (symmetrical): CLB_3008.
Adenosine <=> Adenine. Adenosine + Orthophosphate <=> Adenine + alpha-D-Ribose 1-phosphate (R01561, EC 2.4.2.1). Catalysed by purine-nucleoside phosphorylase: punA; purine-nucleoside/S-methyl-5'-thioadenosine phosphorylase / adenosine deaminase: CLB_2405; purine/pyrimidine-nucleoside phosphorylase: CLB_3217.
AMP <=> Adenine. AMP + Diphosphate <=> Adenine + 5-Phospho-alpha-D-ribose 1-diphosphate (R00190, EC 2.4.2.7). Catalysed by adenine phosphoribosyltransferase: apt (CLB_3089).
ATP <=> 3',5'-Cyclic AMP. ATP <=> 3',5'-Cyclic AMP + Diphosphate (R00089, EC 4.6.1.1). Catalysed by adenylate cyclase, class 2: CLB_0232.
dATP <=> dADP. dATP + Pyruvate <=> dADP + Phosphoenolpyruvate (R01138, EC 2.7.1.40). Catalysed by pyruvate kinase: pykA.
dADP <=> dAMP. ATP + dAMP <=> ADP + dADP (R01547, EC 2.7.4.3). Catalysed by adenylate kinase: adk.
dAMP <=> Deoxyadenosine. dAMP + H2O <=> Deoxyadenosine + Orthophosphate (R02088, EC 3.1.3.5). Catalysed by 5'/3'-nucleotidase: surE.
Deoxyadenosine <=> Deoxyinosine. Deoxyadenosine + H2O <=> Deoxyinosine + Ammonia (R02556, EC 3.5.4.4). Catalysed by adenosine deaminase: add.
Deoxyadenosine <=> Adenine. Deoxyadenosine + Orthophosphate <=> Adenine + 2-Deoxy-D-ribose 1-phosphate (R02557, EC 2.4.2.1). Catalysed by purine-nucleoside phosphorylase: punA.
ATP <=> dATP. ATP + Formate <=> dATP + CO2 + H2O (R11634, EC 1.1.98.6). Catalysed by ribonucleoside-triphosphate reductase (formate): nrdD.
Sulfite <=> Hydrogen sulfide. Sulfite + 3 NADH + 3 H+ <=> Hydrogen sulfide + 3 NAD+ + 3 H2O (R10146). Catalysed by anaerobic sulfite reductase subunit C: arsC; anaerobic sulfite reductase subunit A: asrA; anaerobic sulfite reductase subunit B: asrB.
L-Methionine <=> Methanethiol. L-Methionine + H2O <=> Methanethiol + Ammonia + 2-Oxobutanoate (R00654, EC 4.4.1.11). Catalysed by methionine-gamma-lyase: megL (CLB_0039).
L-Methionine <=> L-Methionine S-oxide. L-Methionine + Thioredoxin disulfide + H2O <=> L-Methionine S-oxide + Thioredoxin (R02025, EC 1.8.4.14). Catalysed by L-methionine (R)-S-oxide reductase: CLB_2871.
Cob(I)yrinate a,c diamide <=> Adenosyl cobyrinate a,c diamide. Cob(I)yrinate a,c diamide + ATP <=> Adenosyl cobyrinate a,c diamide + Triphosphate (R05220, EC 2.5.1.17). Catalysed by cob(I)alamin adenosyltransferase: cobO.
1-(5'-Phosphoribosyl)-5-amino-4-imidazolecarboxamide <=> 5-Amino-4-imidazolecarboxyamide. 1-(5'-Phosphoribosyl)-5-amino-4-imidazolecarboxamide + Diphosphate <=> 5-Amino-4-imidazolecarboxyamide + 5-Phospho-alpha-D-ribose 1-diphosphate (R04378, EC 2.4.2.7). Catalysed by adenine phosphoribosyltransferase: apt.
Hypoxanthine <=> Adenine. Adenine + H2O <=> Hypoxanthine + Ammonia (R01244, EC 3.5.4.2). Catalysed by adenine deaminase: ade (CLB_0338).
Hypoxanthine <=> Deoxyinosine. Deoxyinosine + Orthophosphate <=> Hypoxanthine + 2-Deoxy-D-ribose 1-phosphate (R02748, EC 2.4.2.1). Catalysed by purine-nucleoside phosphorylase: punA.
IMP <=> Hypoxanthine. IMP + Diphosphate <=> Hypoxanthine + 5-Phospho-alpha-D-ribose 1-diphosphate (R01132, EC 2.4.2.8). Catalysed by hypoxanthine phosphoribosyltransferase: hpt-1, hpt-2.
Dimethylallyl diphosphate <=> tRNA containing 6-isopentenyladenosine. Dimethylallyl diphosphate + tRNA adenine <=> Diphosphate + tRNA containing 6-isopentenyladenosine (R01122, EC 2.5.1.75). Catalysed by tRNA dimethylallyltransferase: miaA (CLB_1733).
2-Oxobutanoate <=> Propanoyl-CoA. 2-Oxobutanoate + CoA <=> Propanoyl-CoA + Formate (R06987, EC 2.3.1.54). Catalysed by formate C-acetyltransferase: pfl.
D-Fructose 1-phosphate <=> Glycerone phosphate. D-Fructose 1-phosphate <=> Glycerone phosphate + D-Glyceraldehyde (R02568, EC 4.1.2.13). Catalysed by fructose-bisphosphate aldolase, class II: fba.
D-Fructose 1-phosphate <=> D-Fructose 1,6-bisphosphate. ATP + D-Fructose 1-phosphate <=> ADP + D-Fructose 1,6-bisphosphate (R13203, EC 2.7.1.56). Catalysed by 1-phosphofructokinase: pfkB (CLB_1698).
D-Mannose <=> D-Mannose 6-phosphate. Protein N(pi)-phospho-L-histidine + D-Mannose <=> Protein histidine + D-Mannose 6-phosphate (R02630, EC 2.7.1.191). Catalysed by mannose PTS system EIID component: CLB_2788.
D-Fructose <=> D-Fructose 1-phosphate. Protein N(pi)-phospho-L-histidine + D-Fructose <=> Protein histidine + D-Fructose 1-phosphate (R03232, EC 2.7.1.202). Catalysed by fructose PTS system EIIBC or EIIC component: CLB_1931.
beta-D-Glucose <=> beta-D-Glucose 6-phosphate. ATP + beta-D-Glucose <=> ADP + beta-D-Glucose 6-phosphate (R01600, EC 2.7.1.2). Catalysed by glucokinase: CLB_1622.
alpha-D-Glucose 6-phosphate <=> alpha-D-Glucose. Protein N(pi)-phospho-L-histidine + D-Glucose <=> Protein histidine + alpha-D-Glucose 6-phosphate (R02738, EC 2.7.1.199). Catalysed by sugar PTS system EIIA component: CLB_0315, CLB_0323, CLB_0334; maltose/glucose PTS system EIICB component: CLB_0312, CLB_0332; glucose PTS system EIICBA or EIICB component: ptsG (CLB_1354), CLB_2695.
CTP <=> CMP. CTP + H2O <=> CMP + Diphosphate (R00515, EC 3.6.1.-). Catalysed by nucleoside triphosphate pyrophosphatase: maf (CLB_3029).
CMP <=> Cytidine. CMP + H2O <=> Cytidine + Orthophosphate (R00511, EC 3.1.3.5). Catalysed by 5'/3'-nucleotidase: surE.
Cytidine <=> Uridine. Cytidine + H2O <=> Uridine + Ammonia (R01878, EC 3.5.4.5). Catalysed by cytidine deaminase: CLB_0296, cdd (CLB_2910).
Uracil <=> Cytosine. Cytosine + H2O <=> Uracil + Ammonia (R00974, EC 3.5.4.1). Catalysed by cytosine/creatinine deaminase: codA (CLB_2010).
Uracil <=> Pseudouridine 5'-phosphate. Uracil + D-Ribose 5-phosphate <=> Pseudouridine 5'-phosphate + H2O (R01055, EC 4.2.1.70). Catalysed by pseudouridylate synthase: CLB_1200.
Cytidine <=> Cytosine. Cytidine + Orthophosphate <=> Cytosine + alpha-D-Ribose 1-phosphate (R02296, EC 2.4.2.2). Catalysed by pyrimidine-nucleoside phosphorylase: pdp; purine/pyrimidine-nucleoside phosphorylase: CLB_3217.
CMP <=> Cytidine. ATP + Cytidine <=> ADP + CMP (R00513, EC 2.7.1.48). Catalysed by uridine kinase: CLB_0237, udk (CLB_2495).
CMP <=> Cytidine. UTP + Cytidine <=> UDP + CMP (R00516). Catalysed by uridine kinase: CLB_0237, udk.
CMP <=> Cytidine. GTP + Cytidine <=> GDP + CMP (R00517, EC 2.7.1.48). Catalysed by uridine kinase: CLB_0237, udk.
CMP <=> Cytidine. dATP + Cytidine <=> dADP + CMP (R01548). Catalysed by uridine kinase: CLB_0237, udk.
CMP <=> Cytidine. dGTP + Cytidine <=> dGDP + CMP (R02091). Catalysed by uridine kinase: CLB_0237, udk.
CMP <=> Cytidine. dCTP + Cytidine <=> dCDP + CMP (R02371). Catalysed by uridine kinase: CLB_0237, udk.
CMP <=> Cytidine. dUTP + Cytidine <=> dUDP + CMP (R02372). Catalysed by uridine kinase: CLB_0237, udk.
CDP <=> CMP. ATP + CMP <=> ADP + CDP (R00512, EC 2.7.4.25). Catalysed by CMP/dCMP kinase: cmk (CLB_1743).
dUDP <=> dUMP. ATP + dUMP <=> ADP + dUDP (R02098, EC 2.7.4.9). Catalysed by dTMP kinase: CLB_0090.
dUMP <=> dCMP. dCMP + H2O <=> dUMP + Ammonia (R01663, EC 3.5.4.12). Catalysed by dCMP deaminase: CLB_0182.
dUTP <=> UTP. UTP + Formate <=> dUTP + CO2 + H2O (R11635, EC 1.1.98.6). Catalysed by ribonucleoside-triphosphate reductase (formate): nrdD.
CTP <=> dCTP. CTP + Formate <=> dCTP + CO2 + H2O (R11636, EC 1.1.98.6). Catalysed by ribonucleoside-triphosphate reductase (formate): nrdD.
5-Aminopentanoate <=> D-Proline (R02825, EC 1.21.4.1). Catalysed by D-proline reductase (dithiol) PrdA: prdA (CLB_2330), prdA (CLB_2349); D-proline reductase (dithiol) PrdB: prdB (CLB_2328), prdB (CLB_2347).
L-Serine <=> Dehydroalanine. L-Serine <=> Dehydroalanine + H2O (R00590, EC 4.3.1.17). Catalysed by L-serine dehydratase: sdhB, sdhA.
L-Serine <=> 5,10-Methylenetetrahydromethanopterin. L-Serine + 5,6,7,8-Tetrahydromethanopterin <=> 5,10-Methylenetetrahydromethanopterin + Glycine + H2O (R09099, EC 2.1.2.1). Catalysed by glycine hydroxymethyltransferase: glyA.
Chitin <=> N-Acetyl-D-glucosamine. Chitin + H2O <=> N-Acetyl-D-glucosamine + Chitin (R01206, EC 3.2.1.14). Catalysed by chitinase: CLB_0770, chiA (CLB_1097), CLB_1122, CLB_2776.
Chitin <=> Chitobiose. Chitin + H2O <=> Chitobiose + Chitin (R02334, EC 3.2.1.14). Catalysed by chitinase: CLB_0770, chiA, CLB_1122, CLB_2776.
Uroporphyrinogen I <=> Coproporphyrinogen I. Uroporphyrinogen I <=> Coproporphyrinogen I + 4 CO2 (R04972, EC 4.1.1.37). Catalysed by uroporphyrinogen decarboxylase: CLB_2183.
Hydroxyproline <=> L-1-Pyrroline-3-hydroxy-5-carboxylate. Hydroxyproline + NAD+ <=> L-1-Pyrroline-3-hydroxy-5-carboxylate + NADH + H+ (R03291, EC 1.5.1.2). Catalysed by pyrroline-5-carboxylate reductase: proC.
Hydroxyproline <=> L-1-Pyrroline-3-hydroxy-5-carboxylate. Hydroxyproline + NADP+ <=> L-1-Pyrroline-3-hydroxy-5-carboxylate + NADPH + H+ (R03293, EC 1.5.1.2). Catalysed by pyrroline-5-carboxylate reductase: proC.
Hydroxyproline <=> (S)-1-Pyrroline-5-carboxylate. Hydroxyproline <=> (S)-1-Pyrroline-5-carboxylate + H2O (R11819, EC 4.2.1.172). Catalysed by trans-4-hydroxy-L-proline dehydratase: CLB_3219.
L-Proline <=> D-Proline (R01255, EC 5.1.1.4). Catalysed by proline racemase: prdF (CLB_2343).
alpha-D-Ribose 1-phosphate <=> D-Ribose 5-phosphate (R01057, EC 5.4.2.2). Catalysed by phosphoglucomutase: CLB_3145, CLB_3712.
UMP <=> UTP. UTP + H2O <=> UMP + Diphosphate (R00662, EC 3.6.1.-). Catalysed by nucleoside triphosphate pyrophosphatase: maf.
UMP <=> Uridine. UMP + H2O <=> Uridine + Orthophosphate (R00963, EC 3.1.3.5). Catalysed by 5'/3'-nucleotidase: surE.
UMP <=> Uracil. UMP + Diphosphate <=> Uracil + 5-Phospho-alpha-D-ribose 1-diphosphate (R00966, EC 2.4.2.9). Catalysed by uracil phosphoribosyltransferase: upp (CLB_0181); pyrimidine operon attenuation protein / uracil phosphoribosyltransferase: pyrR_1 (CLB_1502), pyrR (CLB_2764).
UMP <=> Uridine. UTP + Uridine <=> UDP + UMP (R00967). Catalysed by uridine kinase: CLB_0237, udk.
UMP <=> Uridine. GTP + Uridine <=> GDP + UMP (R00968, EC 2.7.1.48). Catalysed by uridine kinase: CLB_0237, udk.
UMP <=> Uridine. ITP + Uridine <=> IDP + UMP (R00970). Catalysed by uridine kinase: CLB_0237, udk.
UMP <=> Uridine. dGTP + Uridine <=> dGDP + UMP (R01880). Catalysed by uridine kinase: CLB_0237, udk.
UMP <=> Uridine. dTTP + Uridine <=> dTDP + UMP (R02097). Catalysed by uridine kinase: CLB_0237, udk.
UMP <=> Uridine. dCTP + Uridine <=> dCDP + UMP (R02327). Catalysed by uridine kinase: CLB_0237, udk.
UMP <=> Uridine. dUTP + Uridine <=> dUDP + UMP (R02332). Catalysed by uridine kinase: CLB_0237, udk.
Thiamin diphosphate <=> Thiamin monophosphate. Thiamin diphosphate + H2O <=> Thiamin monophosphate + Orthophosphate (R00615, EC 3.6.1.15, 3.6.1.-). Catalysed by nucleoside-triphosphatase: CLB_2858; ribosome biogenesis GTPase / thiamine phosphate phosphatase: rsgA.
Thiamin diphosphate <=> Thiamin triphosphate. Thiamin diphosphate + ADP <=> Thiamin triphosphate + AMP (R11319, EC 2.7.4.3). Catalysed by adenylate kinase: adk.
1-Phosphatidyl-D-myo-inositol <=> Inositol 1-phosphate. 1-Phosphatidyl-D-myo-inositol + H2O <=> Inositol 1-phosphate + 1,2-Diacyl-sn-glycerol (R03332, EC 3.1.4.3). Catalysed by phospholipase C: CLB_2576.
meso-2,6-Diaminoheptanedioate <=> UDP-N-acetylmuramoyl-L-alanyl-gamma-D-glutamyl-meso-2,6-diaminopimelate. ATP + UDP-N-acetylmuramoyl-L-alanyl-D-glutamate + meso-2,6-Diaminoheptanedioate <=> ADP + Orthophosphate + UDP-N-acetylmuramoyl-L-alanyl-gamma-D-glutamyl-meso-2,6-diaminopimelate (R02788, EC 6.3.2.13). Catalysed by UDP-N-acetylmuramoyl-L-alanyl-D-glutamate--2,6-diaminopimelate ligase: murE (CLB_1482).
UDP-N-acetylmuramoyl-L-alanyl-gamma-D-glutamyl-meso-2,6-diaminopimelate <=> UDP-N-acetylmuramoyl-L-alanyl-D-glutamyl-6-carboxy-L-lysyl-D-alanyl-D-alanine. ATP + UDP-N-acetylmuramoyl-L-alanyl-gamma-D-glutamyl-meso-2,6-diaminopimelate + D-Alanyl-D-alanine <=> ADP + Orthophosphate + UDP-N-acetylmuramoyl-L-alanyl-D-glutamyl-6-carboxy-L-lysyl-D-alanyl-D-alanine (R04617, EC 6.3.2.10). Catalysed by UDP-N-acetylmuramoyl-tripeptide--D-alanyl-D-alanine ligase: murF (CLB_1483).
UDP-N-acetylmuramoyl-L-alanyl-D-glutamyl-6-carboxy-L-lysyl-D-alanyl-D-alanine <=> Undecaprenyl-diphospho-N-acetylmuramoyl-L-alanyl-D-glutamyl-meso-2,6-diaminopimeloyl-D-alanyl-D-alanine. UDP-N-acetylmuramoyl-L-alanyl-D-glutamyl-6-carboxy-L-lysyl-D-alanyl-D-alanine + di-trans,poly-cis-Undecaprenyl phosphate <=> UMP + Undecaprenyl-diphospho-N-acetylmuramoyl-L-alanyl-D-glutamyl-meso-2,6-diaminopimeloyl-D-alanyl-D-alanine (R05630, EC 2.7.8.13). Catalysed by phospho-N-acetylmuramoyl-pentapeptide-transferase: mraY-1 (CLB_0923), mraY-2 (CLB_1484).
Undecaprenyl-diphospho-N-acetylmuramoyl-L-alanyl-D-glutamyl-meso-2,6-diaminopimeloyl-D-alanyl-D-alanine <=> Undecaprenyl-diphospho-N-acetylmuramoyl-(N-acetylglucosamine)-L-alanyl-D-glutamyl-meso-2,6-diaminopimeloyl-D-alanyl-D-alanine. Undecaprenyl-diphospho-N-acetylmuramoyl-L-alanyl-D-glutamyl-meso-2,6-diaminopimeloyl-D-alanyl-D-alanine + UDP-N-acetyl-alpha-D-glucosamine <=> Undecaprenyl-diphospho-N-acetylmuramoyl-(N-acetylglucosamine)-L-alanyl-D-glutamyl-meso-2,6-diaminopimeloyl-D-alanyl-D-alanine + UDP (R05032, EC 2.4.1.227). Catalysed by UDP-N-acetylglucosamine--N-acetylmuramyl-(pentapeptide) pyrophosphoryl-undecaprenol N-acetylglucosamine transferase: murG (CLB_2702).
Sucrose <=> D-Glucose + D-Fructose. Sucrose + H2O <=> D-Fructose + D-Glucose (R00801, EC 3.2.1.20). Catalysed by alpha-glucosidase: CLB_1623.
alpha,alpha'-Trehalose 6-phosphate <=> D-Glucose. H2O + alpha,alpha'-Trehalose 6-phosphate <=> D-Glucose + D-Glucose 6-phosphate (R00837, EC 3.2.1.122, 3.2.1.93). Catalysed by trehalose-6-phosphate hydrolase: treC (CLB_1928); maltose-6'-phosphate glucosidase: glvA-2 (CLB_0322), glvA-3 (CLB_0333).
D-Glucuronolactone <=> D-Glucarate. D-Glucuronolactone + NAD+ + 2 H2O <=> D-Glucarate + NADH + H+ (R02957, EC 1.2.1.3). Catalysed by aldehyde dehydrogenase (NAD+): CLB_1139.
Indole-3-acetaldehyde <=> Indole-3-acetate. Indole-3-acetaldehyde + NAD+ + H2O <=> Indole-3-acetate + NADH + H+ (R02678, EC 1.2.1.3). Catalysed by aldehyde dehydrogenase (NAD+): CLB_1139.
Nicotinate D-ribonucleotide <=> Nicotinate. Nicotinate D-ribonucleotide + Diphosphate + ADP + Orthophosphate <=> Nicotinate + 5-Phospho-alpha-D-ribose 1-diphosphate + ATP + H2O + H+ (R01724, EC 6.3.4.21). Catalysed by nicotinate phosphoribosyltransferase: pncB (CLB_1435).
Nicotinate <=> Nicotinamide. Nicotinamide + H2O <=> Nicotinate + Ammonia (R01268, EC 3.5.1.19). Catalysed by nicotinamidase/pyrazinamidase: CLB_1171.
Nicotinate D-ribonucleotide <=> Deamino-NAD+. Deamino-NAD+ + H2O <=> AMP + Nicotinate D-ribonucleotide (R03004, EC 3.6.1.22). Catalysed by NAD+ diphosphatase: CLB_0048.
Nicotinate D-ribonucleotide <=> Nicotinate D-ribonucleoside. Nicotinate D-ribonucleotide + H2O <=> Nicotinate D-ribonucleoside + Orthophosphate (R03346, EC 3.1.3.5). Catalysed by 5'/3'-nucleotidase: surE.
Nicotinate D-ribonucleoside <=> Nicotinate. Nicotinate D-ribonucleoside + Orthophosphate <=> Nicotinate + alpha-D-Ribose 1-phosphate + H+ (R02295, EC 2.4.2.1). Catalysed by purine-nucleoside phosphorylase: punA.
NAD+ <=> NADP+. ATP + NAD+ <=> ADP + NADP+ (R00104, EC 2.7.1.23). Catalysed by NAD+ kinase: ppnK (CLB_1816).
NAD+ <=> Nicotinamide. NAD+ + Histone N6-acetyl-L-lysine + H2O <=> Nicotinamide + Histone-L-lysine + O-Acetyl-ADP-ribose + H+ (R10633, EC 2.3.1.286). Catalysed by NAD-dependent protein deacetylase/lipoamidase: CLB_0082.
NAD+ <=> Nicotinamide. NAD+ + Protein N6-acetyl-L-lysine + H2O <=> Nicotinamide + Protein lysine + O-Acetyl-ADP-ribose + H+ (R10634, EC 2.3.1.286). Catalysed by NAD-dependent protein deacetylase/lipoamidase: CLB_0082.
dGDP <=> dGTP. dGTP + Pyruvate <=> dGDP + Phosphoenolpyruvate (R01858, EC 2.7.1.40). Catalysed by pyruvate kinase: pykA.
dGDP <=> dGMP. ATP + dGMP <=> ADP + dGDP (R02090, EC 2.7.4.8). Catalysed by guanylate kinase: gmk.
dCDP <=> dCMP. ATP + dCMP <=> ADP + dCDP (R01665, EC 2.7.4.25). Catalysed by CMP/dCMP kinase: cmk.
L-Alanine <=> L-Aspartate. L-Aspartate <=> L-Alanine + CO2 (R00397, EC 4.1.1.12). Catalysed by aspartate 4-decarboxylase: asdA.
L-Alanine <=> D-Alanine (R00401, EC 5.1.1.1). Catalysed by alanine racemase: alr-1 (CLB_0320), alr-2 (CLB_1676), alr (CLB_3454).
Formylmethanofuran <=> Formate. Formylmethanofuran + H2O <=> Formate + Methanofuran (R08060, EC 1.2.7.12). Catalysed by formylmethanofuran dehydrogenase subunit E: CLB_1687.
Formate <=> Oxalate. Oxalate <=> Formate + CO2 (R00522, EC 4.1.1.2). Catalysed by oxalate decarboxylase: oxdD (CLB_0903).
L-Citrulline <=> L-Arginine. L-Arginine + H2O <=> L-Citrulline + Ammonia (R00552, EC 3.5.3.6). Catalysed by arginine deiminase: arcA-1 (CLB_0101), arcA-2 (CLB_1607).
Pyridoxamine phosphate <=> Pyridoxamine. ATP + Pyridoxamine <=> ADP + Pyridoxamine phosphate (R02493, EC 2.7.1.35). Catalysed by pyridoxine kinase: pdxK.
O-Phospho-L-serine <=> L-Cysteine. O-Phospho-L-serine + Hydrogen sulfide <=> L-Cysteine + Orthophosphate (R07274, EC 2.5.1.47). Catalysed by cysteine synthase: cysK-1, CLB_0765, cysK-2.
Thiamine <=> 5-(2-Hydroxyethyl)-4-methylthiazole. Thiamine + Pyridine <=> Heteropyrithiamine + 5-(2-Hydroxyethyl)-4-methylthiazole (R02863, EC 2.5.1.2). Catalysed by thiamine pyridinylase: CLB_0812.
Tryptamine <=> Indole-3-acetaldehyde. Tryptamine + H2O + Oxygen <=> Indole-3-acetaldehyde + Ammonia + Hydrogen peroxide (R02173, EC 1.4.3.4). Catalysed by monoamine oxidase: CLB_1227.
Thymine <=> Thymidine. Thymidine + Orthophosphate <=> Thymine + 2-Deoxy-D-ribose 1-phosphate (R01570, EC 2.4.2.2). Catalysed by pyrimidine-nucleoside phosphorylase: pdp; purine/pyrimidine-nucleoside phosphorylase: CLB_3217.
Thymidine <=> dTMP. ATP + Thymidine <=> ADP + dTMP (R01567, EC 2.7.1.21). Catalysed by thymidine kinase: tdk (CLB_0172).
dTTP <=> dTMP. dTTP + H2O <=> dTMP + Diphosphate (R11323, EC 3.6.1.-). Catalysed by nucleoside triphosphate pyrophosphatase: maf.
Thymidine <=> dTMP. dTMP + H2O <=> Thymidine + Orthophosphate (R01569, EC 3.1.3.5). Catalysed by 5'/3'-nucleotidase: surE.
7,8-Diaminononanoate <=> 8-Amino-7-(carboxyamino)nonanoate. 7,8-Diaminononanoate + CO2 <=> 8-Amino-7-(carboxyamino)nonanoate (R12933, EC 6.3.3.3). Catalysed by dethiobiotin synthetase: bioD.
Biotin <=> Biotinyl-5'-AMP. ATP + Biotin <=> Diphosphate + Biotinyl-5'-AMP (R01074, EC 6.3.4.15). Catalysed by BirA family transcriptional regulator, biotin operon repressor / biotin---[acetyl-CoA-carboxylase] ligase: birA (CLB_1156).
Biotinyl-5'-AMP <=> Holo-[carboxylase]. Biotinyl-5'-AMP + Apo-[carboxylase] <=> AMP + Holo-[carboxylase] (R05145, EC 6.3.4.15). Catalysed by BirA family transcriptional regulator, biotin operon repressor / biotin---[acetyl-CoA-carboxylase] ligase: birA.
HCO3- <=> CO2. HCO3- + H+ <=> CO2 + H2O (R10092, EC 4.2.1.1). Catalysed by carbonic anhydrase: CLB_1506; carbonic anhydrase: CLB_0570.
Maltose <=> D-Glucose. Maltose + H2O <=> 2 D-Glucose (R00028, EC 3.2.1.20). Catalysed by alpha-glucosidase: CLB_1623.
Tyramine <=> 4-Hydroxyphenylacetaldehyde. Tyramine + H2O + Oxygen <=> 4-Hydroxyphenylacetaldehyde + Ammonia + Hydrogen peroxide (R02382, EC 1.4.3.4). Catalysed by monoamine oxidase: CLB_1227.
N-Acylsphingosine <=> Glucosylceramide. Glucosylceramide + H2O <=> D-Glucose + N-Acylsphingosine (R01498, EC 3.2.1.45). Catalysed by glucosylceramidase: CLB_1230.
Trimethylamine <=> Betaine. Acetyl phosphate + Trimethylamine + Thioredoxin disulfide + H2O <=> Betaine + Orthophosphate + Thioredoxin (R07228, EC 1.21.4.4). Catalysed by glycine/sarcosine/betaine reductase complex component A: grdA (CLB_1290); glycine/sarcosine/betaine reductase complex component C subunit alpha: grdD (CLB_1292); glycine/sarcosine/betaine reductase complex component C subunit beta: grdC (CLB_1291).
Molybdoenzyme molybdenum cofactor <=> Cytidylyl molybdenum cofactor. Molybdoenzyme molybdenum cofactor + CTP <=> Cytidylyl molybdenum cofactor + Diphosphate (R11582, EC 2.7.7.76). Catalysed by molybdenum cofactor cytidylyltransferase: CLB_2792, CLB_2855.
